One subsystem of SRR9275248.asm1 (Gibbons-Lab/2021_microbiome_course_data), a genome-scale metabolic model of an organism or community that the file does not name: 8 reactions and 1 gene.
The model file names no subsystems; reactions are grouped by the subsystem or pathway that their identifiers have in BiGG, VMH, KEGG or MetaCyc, so a group may be only a fragment of its pathway.

1. TNT nitroreductase 4 Hydroxylamino 2 6 dinitrotoluene
   H+ + 2 NADPH + 2 4 6 Trinitrotoluene → 4 Hydroxylamino 2 6 dinitrotoluene + H2O + 2 NADP+  (cytosol)
   Genes: k141_15_111

2. 2 4 6 dinitrotoluene meisenheimer dihydrideTNT derived hydroxylamines condensation
   4 Hydroxylamino 2 6 dinitrotoluene + 2 4 6 trinitrotoluene Meisenheimer dihydride complex → N N bis 3 5 dinitrotolyl amine + H2O + Nitrite  (cytosol)
   Genes: none (spontaneous)

3. N N bis 3 5 dinitrotolyl  amine extrusion pump
   N N bis 3 5 dinitrotolyl amine [cytosol] + H+ [periplasm] → N N bis 3 5 dinitrotolyl amine [extracellular space] + H+ [cytosol]

4. TNT nitroreductase 2 Hydroxylamino 4 6 dinitrotoluene
   H+ + 2 NADPH + 2 4 6 Trinitrotoluene → 2 Hydroxylamino 4 6 dinitrotoluene + H2O + 2 NADP+  (cytosol)
   Genes: k141_15_111

5. 2 4 6 dinitrotoluene meisenheimer dihydrideTNT derived hydroxylamines condensation
   2 Hydroxylamino 4 6 dinitrotoluene + 2 4 6 trinitrotoluene Meisenheimer dihydride complex → N 2 methyl 3 5 dinitrophenyl 4 methyl 3 5 dinitroaniline + H2O + Nitrite  (cytosol)
   Genes: none (spontaneous)

6. N  2 methyl 3 5 dinitrophenyl  4 methyl 3 5 dinitroaniline extrusion pump
   N 2 methyl 3 5 dinitrophenyl 4 methyl 3 5 dinitroaniline [cytosol] + H+ [periplasm] → N 2 methyl 3 5 dinitrophenyl 4 methyl 3 5 dinitroaniline [extracellular space] + H+ [cytosol]

7. TNT nitroreductase Meisenheimer monohydride complex forming
   H+ + NADPH + 2 2 4 6 Trinitrotoluene → NADP+ + 2 2 4 6 Trinitrotoluene Meisenheimer monohydride complex  (cytosol)

8. TNT nitroreductase Meisenheimer dihydride complex forming
   H+ + NADPH + 2 2 4 6 Trinitrotoluene Meisenheimer monohydride complex → NADP+ + 2 2 4 6 trinitrotoluene Meisenheimer dihydride complex  (cytosol)

Subsystem: Xenobiotic tolerance